Cardiolipin Biosynthesis CL(10:0/13:0/22:0/23:0) (SMP0177152)

Organism: Homo sapiens
Category: Metabolic

Description:
Cardiolipin (CL) is an important component of the inner mitochondrial membrane where it constitutes about 20% of the total lipid composition. It is essential for the optimal function of numerous enzymes that are involved in mitochondrial energy metabolism (Wikipedia). Cardiolipin biosynthesis occurs mainly in the mitochondria, but there also exists an alternative synthesis route for CDP-diacylglycerol that takes place in the endoplasmic reticulum. This second route may supplement this pathway. All membrane-localized enzymes are coloured dark green in the image. First, dihydroxyacetone phosphate (or glycerone phosphate) from glycolysis is used by the cytosolic enzyme glycerol-3-phosphate dehydrogenase [NAD(+)] to synthesize sn-glycerol 3-phosphate. Second, the mitochondrial outer membrane enzyme glycerol-3-phosphate acyltransferase esterifies an acyl-group to the sn-1 position of sn-glycerol 3-phosphate to form 1-acyl-sn-glycerol 3-phosphate (lysophosphatidic acid or LPA). Third, the enzyme 1-acyl-sn-glycerol-3-phosphate acyltransferase converts LPA into phosphatidic acid (PA or 1,2-diacyl-sn-glycerol 3-phosphate) by esterifying an acyl-group to the sn-2 position of the glycerol backbone. PA is then transferred to the inner mitochondrial membrane to continue cardiolipin synthesis. Fourth, magnesium-dependent phosphatidate cytidylyltransferase catalyzes the conversion of PA into CDP-diacylglycerol. Fifth, CDP-diacylglycerol--glycerol-3-phosphate 3-phosphatidyltransferase synthesizes phosphatidylglycerophosphate (PGP). Sixth, phosphatidylglycerophosphatase and protein-tyrosine phosphatase dephosphorylates PGP to form phosphatidylglycerol (PG). Last, cardiolipin synthase catalyzes the synthesis of cardiolipin by transferring a phosphatidyl group from a second CDP-diacylglycerol to PG. It requires a divalent metal cation cofactor.

References:
PMID 16678169, PMID 21173190, PMID 22409430, PMID 18238778, PMID 16460752, PMID 24549054, PMID 7772607, PMID 14702039, PMID 17974005